Pathway: Sulfur cycle - Streptomyces sp. SAT1
KEGG pathway strt01320
Organism: Streptomyces sp. SAT1 (Prokaryotes > Bacteria > Actinomycetota > Streptomyces)
The steps and any description are KEGG's general ones. This genome's genes are matched to them by orthology.
Class: Pathway map

Assimilatory sulfate reduction, sulfate => H2S (module M00176, complete in this genome)
(1) Sulfate => Adenylyl sulfate. ATP + Sulfate <=> Diphosphate + Adenylyl sulfate (R00529, EC 2.7.7.4). Catalysed by sulfate adenylyltransferase subunit 1: A8713_25420, A8713_31125; sulfate adenylyltransferase subunit 2: A8713_25425, A8713_31120.
(2) Adenylyl sulfate => 3'-Phosphoadenylyl sulfate. ATP + Adenylyl sulfate <=> ADP + 3'-Phosphoadenylyl sulfate (R00509, EC 2.7.1.25). Catalysed by adenylylsulfate kinase: A8713_25430, A8713_31115.
(3) 3'-Phosphoadenylyl sulfate => Sulfite. Thioredoxin + 3'-Phosphoadenylyl sulfate <=> Thioredoxin disulfide + Sulfite + Adenosine 3',5'-bisphosphate (R02021, EC 1.8.4.8). Catalysed by phosphoadenosine phosphosulfate reductase: A8713_25435.
(4) Sulfite => Hydrogen sulfide. Hydrogen sulfide + 6 Oxidized ferredoxin + 3 H2O <=> Sulfite + 6 Reduced ferredoxin + 6 H+ (R00859, EC 1.8.7.1). Catalysed by sulfite reductase (ferredoxin): A8713_25445.

Further reactions
* Hydrogen sulfide => L-Cysteine. O-Acetyl-L-serine + Hydrogen sulfide <=> L-Cysteine + Acetate (R00897, EC 2.5.1.47). Catalysed by cysteine synthase: A8713_03385.

Other genes on the map
* A8713_19125: hypothetical protein [K16937; EC 1.8.5.2]

Modules complete in this genome
* Assimilatory sulfate reduction, sulfate => H2S (M00176)
